GintestinalisAssemblageEP15 (maureencarey/paradigm): Glycine, serine and threonine metabolism
Organism: an organism or community that the file does not name
3 reactions and 2 genes.
The model file names no subsystems; reactions are grouped by the subsystem or pathway that their identifiers have in BiGG, VMH, KEGG or MetaCyc, so a group may be only a fragment of its pathway.

reaction | equation | compartment | EC | gene rule | PMID
LPD5: Dihydrolipoamide dehydrogenase | Dihydrolipoyl carrier protein LarG + NAD+ → H+ + Lipoyl carrier protein LarG + NADH | cytoplasm | - | GLP15_3050-t26_1-p1 | -
OBDHc: 2-Oxobutanoate dehydrogenase, cytosolic | 2-Oxobutanoate + CoA + NAD+ → CO2 + NADH + Propanoyl-CoA | cytoplasm | - | GLP15_3050-t26_1-p1 | -
GLYATxc: Acetyl-CoA:glycine C-acetyltransferase | Acetyl-CoA + Glycine → L-2-Amino-3-oxobutanoate + CoA + H+ | cytoplasm | 2.3.1.29, 2.3.1.37 | GLP15_2116-t26_1-p1 | -

Genes: GLP15_3050-t26_1-p1, GLP15_2116-t26_1-p1